Transport, endoplasmic reticular in Homo sapiens (part 1 of 2)
Subsystem of GeneralModel (HelikarLab/COMO), a genome-scale metabolic model of Homo sapiens. It holds 219 reactions and 17 genes.

1. Transport of Decanoate (n-C10:0) into the E.R. by diffusion
   Decanoate (N-C10:0) [cytoplasm] ⇌ Decanoate (N-C10:0) [endoplasmic_reticulum]
   Note: simple diffusion of fatty acids freely across membranes

2. Transport of Docosanoic Acid by Diffusion
   Docosanoic Acid [cytoplasm] ⇌ Docosanoic Acid [endoplasmic_reticulum]
   Note: free fatty acids transported by simple diffusion, fatty acid transport proteins may be involved. Depends on the physiological concentration of these fatty acids.

3. Transport of Docosanedioic Acid by Diffusion
   Docosanedioicacid [endoplasmic_reticulum] ⇌ Docosanedioicacid [cytoplasm]
   Note: free fatty acids transported by simple diffusion, fatty acid transport proteins may be involved. Depends on the physiological concentration of these fatty acids.

4. Transport of Hexadecanedioc Acid by Diffusion
   Hexadecanediocacid [cytoplasm] → Hexadecanediocacid [endoplasmic_reticulum]
   Note: free fatty acids transported by simple diffusion, fatty acid transport proteins may be involved. Depends on the physiological concentration of these fatty acids.

5. Transport of Hexadecanedioyl Coa
   Hexadecanedioyl Coenzyme A [endoplasmic_reticulum] ⇌ Hexadecanedioyl Coenzyme A [cytoplasm]
   Genes: DBI
   Note: required for the production of C16DC. acyl coA binding protein is localized in cytosol, nucelus, golgi, E.R., mitochondrial inter memebrane space. In mitochondria its released when the integrity of the organelle is compromised. It has wide role in lipid metabolism, also acts as a coA transporter between different cellular compartments. can transport accumulated acyl coAs from cutosol into mitochondria for beta oxidation or into cytosol for either transport into other compartemnts or for elliciting signalling cascades.

6. Transport of w-hydroxydecanoic acid by diffusion
   W-Hydroxydecanoicacid [endoplasmic_reticulum] ⇌ W-Hydroxydecanoicacid [cytoplasm]
   Note: free fatty acids transported by simple diffusion, fatty acid transport proteins may be involved. Depends on the physiological concentration of these fatty acids.

7. Transport of W-Hydroxydocosanoic Acid by Diffusion
   W-Hydroxydocosanoicacid [endoplasmic_reticulum] ⇌ W-Hydroxydocosanoicacid [cytoplasm]
   Note: free fatty acids transported by simple diffusion, fatty acid transport proteins may be involved. Depends on the physiological concentration of these fatty acids.

8. Transport of W-Hydroxypalmitic Acid by Diffusion
   Omega Hydroxy Hexadecanoate (N-C16:0) [endoplasmic_reticulum] ⇌ Omega Hydroxy Hexadecanoate (N-C16:0) [cytoplasm]
   Note: free fatty acids transported by simple diffusion, fatty acid transport proteins may be involved. Depends on the physiological concentration of these fatty acids.

9. 11-deoxycortisol intracellular transport
   11-Deoxycortisol [cytoplasm] ⇌ 11-Deoxycortisol [endoplasmic_reticulum]
   Note: unknown mechanism NJ

10. 11-deoxycorticosterone intracellular transport
   11-Deoxycorticosterone [cytoplasm] ⇌ 11-Deoxycorticosterone [endoplasmic_reticulum]
   Note: unknown mechanism NJ

11. Transport of 12 Hydroxy Arachidonic Acid, Endoplasmatic Reticulum, Active Transport
   12 Hydroxy Arachidonic Acid [endoplasmic_reticulum] + ATP [endoplasmic_reticulum] + H2O [endoplasmic_reticulum] → 12 Hydroxy Arachidonic Acid [cytoplasm] + ADP [endoplasmic_reticulum] + H+ [endoplasmic_reticulum] + Orthophosphate [endoplasmic_reticulum]
   Note: Energy required for efflux of long chain fatty acids. We surmised that E. coli already possesses the ability to secrete FFA via native drug efflux pumps or other transport machinery and sought to identify the genes responsible in this study such that they could be overexpressed to allow improved production of FFA.

12. Transport of 18 Hydroxy Arachidonic Acid, Endoplasmatic Reticulum, Active Transport
   18 Hydroxy Arachidonic Acid [endoplasmic_reticulum] + ATP [endoplasmic_reticulum] + H2O [endoplasmic_reticulum] → 18 Hydroxy Arachidonic Acid [cytoplasm] + ADP [endoplasmic_reticulum] + H+ [endoplasmic_reticulum] + Orthophosphate [endoplasmic_reticulum]
   Note: Energy required for efflux of long chain fatty acids. We surmised that E. coli already possesses the ability to secrete FFA via native drug efflux pumps or other transport machinery and sought to identify the genes responsible in this study such that they could be overexpressed to allow improved production of FFA.

13. Glucuronidated compound transport
   5Alpha-Dihydrotestosterone Glucuronide [cytoplasm] ⇌ 5Alpha-Dihydrotestosterone Glucuronide [endoplasmic_reticulum]
   Note: unknown mechanism, however glucuronidated metabolites need to get out of the cell NJ

14. 5 alpha dihydrotesterone intracellular transport
   17Beta-Hydroxy-5Alpha-Androstan-3-One [endoplasmic_reticulum] ⇌ 17Beta-Hydroxy-5Alpha-Androstan-3-One [cytoplasm]
   Evidence: PMID 12770731
   Note: specific mechanism not known, proton dependence for trans-mit transport has been suggested, however directionality and stoichiometry has not yet been elucidated. see PMID: 12770731 and others NJ

15. Hydroxylated testosterone transport
   6-Beta-Hydroxy Testosterone [cytoplasm] ⇌ 6-Beta-Hydroxy Testosterone [endoplasmic_reticulum]
   Note: unknown mechanism, inactivated testosterone transport to get out of cell NJ

16. Cholesterol precursor intracellular transport
   Cholesta-5,7-Dien-3Beta-Ol [endoplasmic_reticulum] ⇌ Cholesta-5,7-Dien-3Beta-Ol [cytoplasm]
   Evidence: PMID 12770731
   Note: specific mechanism not known, proton dependence for trans-mit transport has been suggested, however directionality and stoichiometry has not yet been elucidated. see PMID: 12770731 and others NJ

17. Acetaldehyde reversible transport (ER)
   Acetaldehyde [endoplasmic_reticulum] ⇌ Acetaldehyde [cytoplasm]

18. Acetyl-coa transport
   Acetyl Coenzyme A [cytoplasm] ⇌ Acetyl Coenzyme A [endoplasmic_reticulum]
   Genes: SLC33A1
   Evidence: PMID 12739170
   Note: transport between cytosol and Golgi/ER presumed presumed facilitated transport, but unknown co-substrates, see PMID: 12739170, Hirabayashi et al NJ changed name from ACCOArt to ACCOAtr for consistency - NCD

19. Glucuronidated compound transport
   3Alpha-Hydroxy-5Beta-Androstan-17-One 3-Glucosiduronic Acid [cytoplasm] ⇌ 3Alpha-Hydroxy-5Beta-Androstan-17-One 3-Glucosiduronic Acid [endoplasmic_reticulum]
   Note: unknown mechanism, however glucuronidated metabolites need to get out of the cell NJ

20. S-Adenosyl-L-homocysteine intracellular diffusion
   S-Adenosyl-L-Homocysteine [cytoplasm] ⇌ S-Adenosyl-L-Homocysteine [endoplasmic_reticulum]

21. S-Adenosyl-L-methionine intracellular diffusion
   S-Adenosyl-L-Methionine [cytoplasm] ⇌ S-Adenosyl-L-Methionine [endoplasmic_reticulum]

22. Transport of 5Alpha-Androstane-3, 17-Dione, Endoplasmatic Reticulum
   5Alpha-Androstane-3,17-Dione [endoplasmic_reticulum] + ATP [cytoplasm] + H2O [cytoplasm] → ADP [cytoplasm] + 5Alpha-Androstane-3,17-Dione [cytoplasm] + H+ [cytoplasm] + Orthophosphate [cytoplasm]
   Note: Our studies indicate that several sex-steroid hormones are substrates for P-gp-mediated transport and are also able to induce P-gp expression at both the protein and mRNA level in vitro. Stimulation of P-gp ATPase catalytic activity by steroid hormones was also observed, suggesting physical interactions and identifying a need for further investigations to understand the in vivo effects of endogenous and synthetic steroid hormones on the expression and function of P-gp. Transport mechanism similar to extracellular space is assumed.

23. Glucuronidated compound transport (ER)
   Androsterone 3-Glucosiduronic Acid [cytoplasm] ⇌ Androsterone 3-Glucosiduronic Acid [endoplasmic_reticulum]

24. Androsterone intracellular transport
   Androsterone [endoplasmic_reticulum] ⇌ Androsterone [cytoplasm]
   Evidence: PMID 12770731
   Note: specific mechanism not known, proton dependence for trans-mit transport has been suggested, however directionality and stoichiometry has not yet been elucidated. see PMID: 12770731 and others NJ

25. Intracellular transport
   Arachidonate [cytoplasm] ⇌ Arachidonate [endoplasmic_reticulum]
   Note: unknown mechanism, presumed diffusion NJ

26. Utilized transport
   Arachidonate [cytoplasm] + L-Carnitine [endoplasmic_reticulum] ⇌ Arachidonate [endoplasmic_reticulum] + L-Carnitine [cytoplasm]

27. HMR 2817
   L-Carnitine [cytoplasm] + O-Octadecanoyl-R-Carnitine [endoplasmic_reticulum] ⇌ L-Carnitine [endoplasmic_reticulum] + O-Octadecanoyl-R-Carnitine [cytoplasm]
   Genes: SLC22A5

28. Carnitine O-Acetyltransferase, EC 2.3.1.7
   CoA + O-Octadecanoyl-R-Carnitine ⇌ L-Carnitine + Stearoyl Coenzyme A (N-C18:0 Coenzyme A)  (endoplasmic_reticulum)
   Genes: CRAT

29. HMR 2821
   L-Carnitine [cytoplasm] + L-Oleoylcarnitine [endoplasmic_reticulum] ⇌ L-Carnitine [endoplasmic_reticulum] + L-Oleoylcarnitine [cytoplasm]
   Genes: SLC22A5

30. Carnitine O-Acetyltransferase, EC 2.3.1.7
   CoA + L-Oleoylcarnitine ⇌ L-Carnitine + Octadecenoyl Coenzyme A (N-C18:1 Coenzyme A)  (endoplasmic_reticulum)
   Genes: CRAT

31. HMR 2851
   Docosanoylcarnitine [endoplasmic_reticulum] + L-Carnitine [cytoplasm] ⇌ Docosanoylcarnitine [cytoplasm] + L-Carnitine [endoplasmic_reticulum]
   Genes: SLC22A5

32. Carnitine O-Acetyltransferase, EC 2.3.1.7
   Docosanoylcarnitine + CoA ⇌ L-Carnitine + Docosanoyl Coenzyme A  (endoplasmic_reticulum)
   Genes: CRAT

33. HMR 2857
   Octadecatrienoylcarnitine [endoplasmic_reticulum] + L-Carnitine [cytoplasm] ⇌ Octadecatrienoylcarnitine [cytoplasm] + L-Carnitine [endoplasmic_reticulum]
   Genes: SLC22A5

34. Carnitine O-Acetyltransferase, EC 2.3.1.7
   Octadecatrienoylcarnitine + CoA ⇌ L-Carnitine + Alpha-Linolenoyl Coenzyme A  (endoplasmic_reticulum)
   Genes: CRAT

35. HMR 2861
   L-Carnitine [endoplasmic_reticulum] + 6Z,9Z,12Z,15Z-Octadecatetraenoylcarnitine [cytoplasm] ⇌ L-Carnitine [cytoplasm] + 6Z,9Z,12Z,15Z-Octadecatetraenoylcarnitine [endoplasmic_reticulum]
   Genes: SLC22A5

36. HMR 2865
   L-Carnitine [endoplasmic_reticulum] + 5Z,8Z,11Z,14Z,17Z-Eicosapentaenoylcarnitine [cytoplasm] ⇌ L-Carnitine [cytoplasm] + 5Z,8Z,11Z,14Z,17Z-Eicosapentaenoylcarnitine [endoplasmic_reticulum]
   Genes: SLC22A5

37. HMR 2884
   L-Carnitine [cytoplasm] + Gamma-Linolenoylcarnitine [endoplasmic_reticulum] ⇌ L-Carnitine [endoplasmic_reticulum] + Gamma-Linolenoylcarnitine [cytoplasm]
   Genes: SLC22A5

38. Carnitine O-Acetyltransferase, EC 2.3.1.7
   L-Carnitine + Stearidonoyl Coenzyme A ⇌ CoA + 6Z,9Z,12Z,15Z-Octadecatetraenoylcarnitine  (endoplasmic_reticulum)
   Genes: CRAT

39. Carnitine O-Acetyltransferase, EC 2.3.1.7
   L-Carnitine + Eicosa-5,8,11,14,17-All-Cis-Pentaenoyl Coenzyme A ⇌ CoA + 5Z,8Z,11Z,14Z,17Z-Eicosapentaenoylcarnitine  (endoplasmic_reticulum)
   Genes: CRAT

40. Carnitine O-Acetyltransferase, EC 2.3.1.7
   CoA + Gamma-Linolenoylcarnitine ⇌ L-Carnitine + Gamma-Linolenoyl Coenzyme A  (endoplasmic_reticulum)
   Genes: CRAT

41. HMR 2888
   L-Carnitine [cytoplasm] + 8Z,11Z,14Z-Eicosatrienoylcarnitine [endoplasmic_reticulum] ⇌ L-Carnitine [endoplasmic_reticulum] + 8Z,11Z,14Z-Eicosatrienoylcarnitine [cytoplasm]
   Genes: SLC22A5

42. Carnitine O-Acetyltransferase, EC 2.3.1.7
   CoA + 8Z,11Z,14Z-Eicosatrienoylcarnitine ⇌ L-Carnitine + Dihomo-Gamma-Linolenyl Coenzyme A  (endoplasmic_reticulum)
   Genes: CRAT

43. Active transport
   L-Carnitine [cytoplasm] ⇌ L-Carnitine [endoplasmic_reticulum]

44. Mitochondrial Carrier (MC) TCDB:2.A.29.8.3
   O-Acetylcarnitine [endoplasmic_reticulum] + L-Carnitine [cytoplasm] ⇌ O-Acetylcarnitine [cytoplasm] + L-Carnitine [endoplasmic_reticulum]
   Genes: SLC25A20

45. Facilitated diffusion
   L-Carnitine [cytoplasm] + L-Palmitoylcarnitine [endoplasmic_reticulum] ⇌ L-Carnitine [endoplasmic_reticulum] + L-Palmitoylcarnitine [cytoplasm]

46. Utilized transport
   L-Carnitine [endoplasmic_reticulum] + Hexadecanoate (N-C16:0) [cytoplasm] ⇌ L-Carnitine [cytoplasm] + Hexadecanoate (N-C16:0) [endoplasmic_reticulum]

47. Facilitated diffusion
   L-Carnitine [cytoplasm] + Palmitoleoyl-Carnitine [endoplasmic_reticulum] → L-Carnitine [endoplasmic_reticulum] + Palmitoleoyl-Carnitine [cytoplasm]

48. Utilized transport
   L-Carnitine [endoplasmic_reticulum] + Octadecenoate (N-C18:1) [cytoplasm] ⇌ L-Carnitine [cytoplasm] + Octadecenoate (N-C18:1) [endoplasmic_reticulum]

49. Facilitated diffusion
   L-Carnitine [cytoplasm] + Linoleyl Carnitine [endoplasmic_reticulum] → L-Carnitine [endoplasmic_reticulum] + Linoleyl Carnitine [cytoplasm]

50. Utilized transport
   L-Carnitine [endoplasmic_reticulum] + Stearidonic Acid C18:4, N-3 [cytoplasm] ⇌ L-Carnitine [cytoplasm] + Stearidonic Acid C18:4, N-3 [endoplasmic_reticulum]

51. Utilized transport
   L-Carnitine [endoplasmic_reticulum] + Linoleate [cytoplasm] ⇌ L-Carnitine [cytoplasm] + Linoleate [endoplasmic_reticulum]

52. Utilized transport
   L-Carnitine [cytoplasm] + Gamma-Linolenate [endoplasmic_reticulum] → L-Carnitine [endoplasmic_reticulum] + Gamma-Linolenate [cytoplasm]

53. Utilized transport
   L-Carnitine [endoplasmic_reticulum] + Hexadecenoate (N-C16:1) [cytoplasm] ⇌ L-Carnitine [cytoplasm] + Hexadecenoate (N-C16:1) [endoplasmic_reticulum]

54. Utilized transport
   L-Carnitine [cytoplasm] + Alpha-Linolenate [endoplasmic_reticulum] → L-Carnitine [endoplasmic_reticulum] + Alpha-Linolenate [cytoplasm]

55. Utilized transport
   L-Carnitine [cytoplasm] + Dihomo-Gamma-Linolenate [endoplasmic_reticulum] → L-Carnitine [endoplasmic_reticulum] + Dihomo-Gamma-Linolenate [cytoplasm]

56. Transport of octadecenoyl coA into the enterocytes
   2 Octadecenoate (N-C18:1) [cytoplasm] ⇌ 2 Octadecenoate (N-C18:1) [endoplasmic_reticulum]
   Genes: FABP1
   Evidence: PMID 9054409, 20522896, 19280719
   Note: crystal structure of LFAB revealed 2 binding sites (in contrast to IFAB which has 1:1 stoichiometry) for oleate (PMID: 9054409). LFAB is expressed in liver, kidney, intestine, pancreas, stomach and lung (PMCID: PMC2670638). Once the long chain fatty acids enter the enterocytes, bind to the FABP reversibly, for transport into the E.R. to reconstitute triacylglycerols (PMID: 20522896, PMID: 19280719).

57. Palmitate ER export
   Hexadecanoate (N-C16:0) [endoplasmic_reticulum] → Hexadecanoate (N-C16:0) [cytoplasm]

58. Utilized transport
   Dihomo-Gamma-Linolenyl Coenzyme A [cytoplasm] ⇌ Dihomo-Gamma-Linolenyl Coenzyme A [endoplasmic_reticulum]

59. Utilized transport
   Gamma-Linolenoyl Coenzyme A [cytoplasm] ⇌ Gamma-Linolenoyl Coenzyme A [endoplasmic_reticulum]

60. ADP/ATP transporter, endoplasmic reticulum
   ADP [endoplasmic_reticulum] + ATP [cytoplasm] ⇌ ADP [cytoplasm] + ATP [endoplasmic_reticulum]

61. AMP/ATP transporter, endoplasmic reticulum
   AMP [endoplasmic_reticulum] + ATP [cytoplasm] ⇌ AMP [cytoplasm] + ATP [endoplasmic_reticulum]

62. Glucuronidated compound transport
   Bis(Beta-Glucosyluronate)Bilirubin [cytoplasm] ⇌ Bis(Beta-Glucosyluronate)Bilirubin [endoplasmic_reticulum]
   Note: unknown mechanism, however glucuronidated metabolites need to get out of the cell NJ

63. Glucuronidated compound transport
   Mono(Glucosyluronic Acid)Bilirubin [cytoplasm] ⇌ Mono(Glucosyluronic Acid)Bilirubin [endoplasmic_reticulum]
   Note: unknown mechanism, however glucuronidated metabolites need to get out of the cell NJ

64. Lipid, flip-flop intracellular transport
   Bilirubin [cytoplasm] ⇌ Bilirubin [endoplasmic_reticulum]
   Evidence: PMID 12840657
   Note: cholesterol precursor, transport by "diffusion" -> actually beleived to be flip-flop mechanism (PMID: 12840657). NJ

65. Resistance-Nodulation-Cell Division (RND) TCDB:2.A.65.1.1
   Bilirubin [cytoplasm] + Sodium [cytoplasm] ⇌ Bilirubin [endoplasmic_reticulum] + Sodium [endoplasmic_reticulum]
   Genes: CP

66. Benzene transporter, endoplasmic reticulum
   Benzoate [cytoplasm] ⇌ Benzoate [endoplasmic_reticulum]

67. Transport of Lithocholate, Intracellular
   Lithocholate [endoplasmic_reticulum] ⇌ Lithocholate [cytoplasm]
   Note: no evidence for such reaction,diffusion is assumed.

68. Carbamoyl phosphate transport, endoplasmic reticulum
   Carbamoyl Phosphate [cytoplasm] + Orthophosphate [cytoplasm] + Diphosphate [cytoplasm] ⇌ Carbamoyl Phosphate [endoplasmic_reticulum] + Orthophosphate [endoplasmic_reticulum] + Diphosphate [endoplasmic_reticulum]

69. Transport of 15(R)-HEPE, Endoplasmatic Reticulum, Active Transport
   15R-Hydroxy-5Z,8Z,11Z,13E,17Z-Eicosapentaenoic Acid [endoplasmic_reticulum] + ATP [endoplasmic_reticulum] + H2O [endoplasmic_reticulum] → 15R-Hydroxy-5Z,8Z,11Z,13E,17Z-Eicosapentaenoic Acid [cytoplasm] + ADP [endoplasmic_reticulum] + H+ [endoplasmic_reticulum] + Orthophosphate [endoplasmic_reticulum]
   Note: Energy required for efflux of long chain fatty acids. We surmised that E. coli already possesses the ability to secrete FFA via native drug efflux pumps or other transport machinery and sought to identify the genes responsible in this study such that they could be overexpressed to allow improved production of FFA.

70. Ceramide transport protein
   N-Acylsphingosine [cytoplasm] ⇌ N-Acylsphingosine [endoplasmic_reticulum]
   Genes: CERT1
   Note: non-vesicular intracellular transport of ceramide

71. Ceramide transport protein
   D-Glucosyl-N-Acylsphingosine [cytoplasm] ⇌ D-Glucosyl-N-Acylsphingosine [endoplasmic_reticulum]
   Genes: CERT1
   Note: non-vesicular intracellular transport of glucocerebroside

72. Choline intracellular transport
   Choline [endoplasmic_reticulum] ⇌ Choline [cytoplasm]
   Note: unknown mechanism NJ

73. CO2 endoplasmic reticular transport via diffusion
   CO2 [cytoplasm] ⇌ CO2 [endoplasmic_reticulum]

74. COA transporter, endoplasmic reticulum
   CoA [cytoplasm] ⇌ CoA [endoplasmic_reticulum]

75. Transport of Cocaine, Endoplasmic Reticulum
   Cocaine [cytoplasm] ⇌ Cocaine [endoplasmic_reticulum]
   Note: no evidence found for specific transporter

76. Intracellular Transport of Cortisone
   Cortisone [endoplasmic_reticulum] ⇌ Cortisone [cytoplasm]

77. Cortisol intracellular transport
   Cortisol [cytoplasm] ⇌ Cortisol [endoplasmic_reticulum]
   Note: unknown mechanism NJ

78. Diacylglycerol ER export
   Diglyceride [endoplasmic_reticulum] → Diglyceride [cytoplasm]

79. Dihydroceramide Transport, Endoplasmatic Reticulum
   Dihydroceramide [cytoplasm] → Dihydroceramide [endoplasmic_reticulum]

80. Dehydroepiandrosterone transport
   3Beta-Hydroxyandrost-5-En-17-One [endoplasmic_reticulum] ⇌ 3Beta-Hydroxyandrost-5-En-17-One [cytoplasm]

81. Transport of Desmosterol, Endoplasmatic Reticulum, within Lipoproteins
   Desmosterol [endoplasmic_reticulum] → Desmosterol [cytoplasm]
   Note: Lipids, retinyl palmitate, squalene and non-cholesterol sterols were measured at baseline and after 3, 4, 6, 9, 12 and 24 h postprandially in plasma, chylomicron, VLDL and VLDL bottom and, in six randomly chosen subjects, also in IDL, LDL and HDL. In the fasting samples, squalene was mainly transported in LDL and HDL, whereas in squalene-supplemented postprandium most of squalene was carried in the triglyceride-rich lipoproteins. Postprandial squalene and retinyl palmitate curves closely resembled each other. After the squalene-enriched dietary fat load, squalene was significantly increased co

82. Transport of 16Alpha-Hydroxydehydroepiandrosterone, Endoplasmatic Reticulum
   ATP [cytoplasm] + 16Alpha-Hydroxydehydroepiandrosterone [endoplasmic_reticulum] + H2O [cytoplasm] → ADP [cytoplasm] + 16Alpha-Hydroxydehydroepiandrosterone [cytoplasm] + H+ [cytoplasm] + Orthophosphate [cytoplasm]
   Note: Our studies indicate that several sex-steroid hormones are substrates for P-gp-mediated transport and are also able to induce P-gp expression at both the protein and mRNA level in vitro. Stimulation of P-gp ATPase catalytic activity by steroid hormones was also observed, suggesting physical interactions and identifying a need for further investigations to understand the in vivo effects of endogenous and synthetic steroid hormones on the expression and function of P-gp. Transport mechanism similar to extracellular space is assumed.

83. Xenobiotic transport
   Hydroxylated Ebastine [endoplasmic_reticulum] ⇌ Hydroxylated Ebastine [cytoplasm]
   Note: unknown mechanism, related cyp P450 metabolism reactions NJ

84. Xenobiotic transport
   Ebastine [endoplasmic_reticulum] ⇌ Ebastine [cytoplasm]
   Note: unknown mechanism, related cyp P450 metabolism reactions NJ

85. Transport of Succinic Semialdehyde, Mitochondrial
   Ecgoninium Methyl Ester [endoplasmic_reticulum] ⇌ Ecgoninium Methyl Ester [cytoplasm]
   Note: No evidence found for such reaction, so diffusion assumed.

86. Glucuronidated compound transport
   17Beta-Estradiol 3-Glucosiduronic Acid [cytoplasm] ⇌ 17Beta-Estradiol 3-Glucosiduronic Acid [endoplasmic_reticulum]
   Note: unknown mechanism, however glucuronidated metabolites need to get out of the cell NJ

87. Estradiol intracellular transport
   Estradiol [endoplasmic_reticulum] ⇌ Estradiol [cytoplasm]
   Evidence: PMID 12770731
   Note: specific mechanism not known, proton dependence for trans-mit transport has been suggested, however directionality and stoichiometry has not yet been elucidated. see PMID: 12770731 and others NJ

88. Glucuronidated compound transport
   16-Glucuronide-Estriol [cytoplasm] ⇌ 16-Glucuronide-Estriol [endoplasmic_reticulum]
   Note: unknown mechanism, however glucuronidated metabolites need to get out of the cell NJ

89. Estriol intracellular transport
   Estriol [endoplasmic_reticulum] ⇌ Estriol [cytoplasm]
   Evidence: PMID 12770731
   Note: specific mechanism not known, proton dependence for trans-mit transport has been suggested, however directionality and stoichiometry has not yet been elucidated. see PMID: 12770731 and others NJ

90. Glucuronidated compound transport
   Estrone 3-Glucosiduronic Acid [cytoplasm] ⇌ Estrone 3-Glucosiduronic Acid [endoplasmic_reticulum]
   Note: unknown mechanism, however glucuronidated metabolites need to get out of the cell NJ

91. Estrone intracellular transport
   Estrone [endoplasmic_reticulum] ⇌ Estrone [cytoplasm]
   Evidence: PMID 12770731
   Note: specific mechanism not known, proton dependence for trans-mit transport has been suggested, however directionality and stoichiometry has not yet been elucidated. see PMID: 12770731 and others NJ

92. FADH2 transporter, endoplasmic reticulum
   FADH2 [cytoplasm] → FADH2 [endoplasmic_reticulum]
   Note: diffusion - but unidirectional uptake into ER (to avoid loops w/ NAD/NADP) NJ

93. FAD transporter, endoplasmic reticulum
   FAD [endoplasmic_reticulum] → FAD [cytoplasm]
   Note: diffusion - but unidirectional output from ER (to avoid loops w/ NAD/NADP) NJ

94. FOR transporter, endoplasmic reticulum
   Formate [cytoplasm] ⇌ Formate [endoplasmic_reticulum]

95. Transport of Farnesyl diphosphate into the endoplasmic reticulum
   Farnesyl Diphosphate [cytoplasm] ⇌ Farnesyl Diphosphate [endoplasmic_reticulum]
   Note: required for cholesterol synthesis in E.R.

96. Glucose 6 phosphate endoplasmic reticular transport via diffusion
   D-Glucose 6-Phosphate [cytoplasm] ⇌ D-Glucose 6-Phosphate [endoplasmic_reticulum]
   Genes: SLC37A4

97. Glucosaminyl-acylphosphatidylinositol ER flippase
   Glucosaminyl-Acylphosphatidylinositol [cytoplasm] → Glucosaminyl-Acylphosphatidylinositol [endoplasmic_reticulum]

98. Galactocerebroside Intracellular Transport
   D-Galactosyl-N-Acylsphingosine [cytoplasm] ⇌ D-Galactosyl-N-Acylsphingosine [endoplasmic_reticulum]

99. D-glucurono-6,3-lactone transport, endoplasmic reticulum
   D-Glucurono-6,3-Lactone [cytoplasm] ⇌ D-Glucurono-6,3-Lactone [endoplasmic_reticulum]

100. Glucose transport, endoplasmic reticulum
   D-Glucose [cytoplasm] ⇌ D-Glucose [endoplasmic_reticulum]